Streptomycin biosynthesis in Enterococcus faecalis ATCC 19433 = NBRC 100480
Subsystem of Enterococcus_faecalis_ATCC_19433_SEED_model (Waschina/gapseqEval), a genome-scale metabolic model of Enterococcus faecalis ATCC 19433 = NBRC 100480. It holds 7 reactions and 8 genes.
The model file names no subsystems; reactions are grouped by the subsystem or pathway that their identifiers have in BiGG, VMH, KEGG or MetaCyc, so a group may be only a fragment of its pathway.

- Glucose-1-phosphate + TTP <-> PPi + dTDPglucose in the cytosol_0. dTTP:alpha-D-glucose-1-phosphate thymidylyltransferase (EC 2.7.7.24), encoded by fig|1169286.3.peg.1885.
- dTDPglucose -> H2O + dTDP-4-oxo-6-deoxy-D-glucose in the cytosol_0. dTDPglucose 4,6-hydro-lyase (EC 4.2.1.46), encoded by fig|1169286.3.peg.1883 or fig|1169286.3.peg.1867.
- dTDP-4-oxo-6-deoxy-D-glucose <-> dTDP-4-oxo-L-rhamnose in the cytosol_0. dTDP-4-dehydro-6-deoxy-D-glucose 3,5-epimerase (EC 5.1.3.13), encoded by fig|1169286.3.peg.1884.
- NADP + dTDP-rhamnose <-> NADPH + H+ + dTDP-4-oxo-L-rhamnose in the cytosol_0. dTDP-6-deoxy-L-mannose:NADP+ 4-oxidoreductase (EC 1.1.1.133), encoded by fig|1169286.3.peg.1882 or fig|1169286.3.peg.1882.
- H2O + Inositol 3-phosphate -> Phosphate + L-Inositol in the cytosol_0. 1D myo Inositol 3 phosphate phosphohydrolase (EC 3.1.3.25), encoded by fig|1169286.3.peg.2119.
- ATP + Streptomycin <-> ADP + Streptomycin 6-phosphate in the cytosol_0. ATP:streptomycin 6-phosphotransferase (EC 2.7.1.72), encoded by fig|1169286.3.peg.627.
- ATP + D-Glucose <-> ADP + H+ + D-glucose-6-phosphate in the cytosol_0. ATP:D-glucose 6-phosphotransferase (EC 2.7.1.1, 2.7.1.2), encoded by fig|1169286.3.peg.2380.

Genes: fig|1169286.3.peg.1884, fig|1169286.3.peg.1883, fig|1169286.3.peg.1867, fig|1169286.3.peg.1885, fig|1169286.3.peg.2119, fig|1169286.3.peg.627, fig|1169286.3.peg.2380, fig|1169286.3.peg.1882